Glycine, serine and threonine metabolism in Ruminococcaceae bacterium D5 (metagenomic species pangenome msp_1444)
Subsystem of Gut microbiome atlas model msp_1444, a genome-scale metabolic model of Ruminococcaceae bacterium D5 (metagenomic species pangenome msp_1444). It holds 14 reactions.
The model file names no subsystems; reactions are grouped by the subsystem or pathway that their identifiers have in BiGG, VMH, KEGG or MetaCyc, so a group may be only a fragment of its pathway.

- ATP + L-Aspartate + H+ <=> ADP + 4-Phospho-L-aspartate in the cytosol. ATP:L-aspartate 4-phosphotransferase (EC 2.7.2.4), no gene assigned.
- NADP + Phosphate + L-Aspartate4-semialdehyde <=> NADPH + 4-Phospho-L-aspartate in the cytosol. L-Aspartate-4-semialdehyde:NADP+ oxidoreductase (phosphorylating) (EC 1.2.1.11), no gene assigned.
- H2O + O2 + Sarcosine => H2O2 + Glycine + Formaldehyde in the cytosol. Sarcosine:oxygen oxidoreductase (demethylating) (EC 1.5.3.1), no gene assigned.
- 2-Oxoglutarate + Glycine <=> L-Glutamate + Glyoxalate in the cytosol. Glycine:2-oxoglutarate aminotransferase (EC 2.6.1.4), no gene assigned.
- 2-Oxoglutarate + phosphoserine <=> L-Glutamate + 3-Phosphonooxypyruvate in the cytosol. 3-Phosphoserine:2-oxoglutarate aminotransferase (EC 2.6.1.52), no gene assigned.
- L-Glutamate + L-Aspartate4-semialdehyde <=> 2-Oxoglutarate + L-2,4-Diaminobutyrate in the cytosol. L-2,4-diaminobutyrate:2-oxoglutarate 4-aminotransferase (EC 2.6.1.76), no gene assigned.
- H+ + L-2,4-Diaminobutyrate => CO2 + 1,3-Propanediamine in the cytosol. L-2,4-diaminobutanoate carboxy-lyase (EC 4.1.1.86), no gene assigned.
- NADH + H+ + 3-Phosphonooxypyruvate => NAD + 3-Phosphoglycerate in the cytosol. 3-Phospho-D-glycerate:NAD+ 2-oxidoreductase (EC 1.1.1.95), no gene assigned.
- Glycine + Acetaldehyde => L-Threonine in the cytosol. L-Threonine acetaldehyde-lyase (EC 4.1.2.5), no gene assigned.
- H2O + Glycine + 5-10-Methylenetetrahydrofolate <=> L-Serine + Tetrahydrofolate in the cytosol. 5,10-Methylenetetrahydrofolate:glycine hydroxymethyltransferase (EC 2.1.2.1), no gene assigned.
- H2O + Cystathionine <=> NH3 + L-Cysteine + 2-Oxobutyrate in the cytosol. L-Cystathionine Lysteine-lyase (deaminating) (EC 4.4.1.1), no gene assigned.
- ATP + L-Homoserine => ADP + O-Phospho-L-homoserine in the cytosol. ATP:L-homoserine O-phosphotransferase (EC 2.7.1.39), no gene assigned.
- H2O + O-Phospho-L-homoserine => Phosphate + H+ + L-Threonine in the cytosol. O-Phospho-L-homoserine phospho-lyase (adding water) (EC 4.2.3.1, 4.2.99.2), no gene assigned.
- L-Allothreonine => Glycine + Acetaldehyde in the cytosol. L-Allothreonine acetaldehyde-lyase (EC 4.1.2.5), no gene assigned.